One subsystem of Path2Models BMID000000142697, a genome-scale metabolic model of Xanthomonas oryzae pv. oryzicola BLS256: 11 reactions and 3 genes.
The model assigns no subsystems; reactions are grouped by the KEGG pathway of their KEGG reaction, so a group may be only a fragment of its pathway. Arrows are two-way because the pipeline did not curate directions.

1. 4-carboxymethylenebut-2-en-4-olide lactonohydrolase, EC 3.1.1.45
   H2O + trans-dienelactone <-> H(+) + maleylacetate  (intracellular)
   Genes: XOC_2978

2. 4-Carboxymethylenebut-2-en-4-olide lactonohydrolase, EC 3.1.1.45
   H2O + 4-carboxylatomethylenebut-2-en-4-olide <-> H(+) + maleylacetate  (intracellular)
   Genes: XOC_2978

3. 1,3,4,6-tetrachloro-1,4-cyclohexadiene chlorohydrolase, EC 3.8.1.5
   H2O + (3R,6R)-1,3,4,6-tetrachlorocyclohexa-1,4-diene <-> H(+) + 2,4,5-trichlorocyclohexa-2,5-dien-1-ol + Cl(-)  (intracellular)
   Genes: XOC_0331

4. R05370, EC 3.8.1.5
   H2O + 2,4,5-trichlorocyclohexa-2,5-dien-1-ol <-> H(+) + Cl(-) + 2,5-dichloro-2,5-cyclohexadiene-1,4-diol  (intracellular)
   Genes: XOC_0331

5. beta-hexachlorocyclohexane halidohydrolase, EC 3.8.1.5
   H2O + beta-hexachlorocyclohexane <-> H(+) + Cl(-) + beta-2,3,4,5,6-Pentachlorocyclohexanol  (intracellular)
   Genes: XOC_0331

6. beta-2,3,4,5,6-Pentachlorocyclohexanol halidohydrolase, EC 3.8.1.5
   H2O + beta-2,3,4,5,6-Pentachlorocyclohexanol <-> H(+) + Cl(-) + beta-2,3,5,6-Tetrachloro-1,4-cyclohexanediol  (intracellular)
   Genes: XOC_0331

7. 4-carboxymethylenebut-2-en-4-olide lactonohydrolase, EC 3.1.1.45
   H2O + 2,5-dichloro-trans-dienelactone <-> H(+) + 2,5-dichloro-4-oxohex-2-enedioate(2-)  (intracellular)
   Genes: XOC_2978

8. benzene,NADH:oxygene 1,2-oxidoreductase, EC 1.14.12.3
   H(+) + NADH(2-) + benzene + dioxygen <-> cis-1,2-dihydrobenzene-1,2-diol + NAD(+)  (intracellular)
   Genes: XOC_1470

9. R05511, EC 3.1.1.45
   H2O + cis-2-chloro-4-carboxylatomethylenebut-2-en-1,4-olide <-> H(+) + 2-chloromaleylacetate  (intracellular)
   Genes: XOC_2978

10. Protoanemonin lactonohydrolase, EC 3.1.1.45
   H2O + protoanemonin <-> H(+) + cis-Acetylacrylate  (intracellular)
   Genes: XOC_2978

11. 2,3,5-trichlorodienelactone lactonohydrolase, EC 3.1.1.45
   H2O + 2,3,5-Trichlorodienelactone <-> H(+) + 2,3,5-trichloromaleylacetic acid  (intracellular)
   Genes: XOC_2978

Genes: XOC_2978, XOC_0331, XOC_1470

Subsystem: Chlorocyclohexane and chlorobenzene degradation